One subsystem of Path2Models BMID000000142063, a genome-scale metabolic model of Campylobacter jejuni subsp. jejuni PT14: 18 reactions and 10 genes.
The model assigns no subsystems; reactions are grouped by the KEGG pathway of their KEGG reaction, so a group may be only a fragment of its pathway. Arrows are two-way because the pipeline did not curate directions.

- H(+) + (6R)-5,10-methylenetetrahydrofolate + dUMP + NADPH ⇌ dTMP + NADP(+) + (6S)-5,6,7,8-tetrahydrofolate in the intracellular. 5,10-methylenetetrahydrofolate,NADPH:dUMP C-methyltransferase (EC 2.1.1.148), encoded by A911_00125.
- H(+) + (6R)-5,10-methylenetetrahydrofolate + NADPH ⇌ 5-methyltetrahydrofolate(2-) + NADP(+) in the intracellular. 5-methyltetrahydrofolate:NADP+ oxidoreductase (EC 1.5.1.20, 1.7.99.5), encoded by A911_05830.
- H(+) + NADH(2-) + (6R)-5,10-methylenetetrahydrofolate ⇌ 5-methyltetrahydrofolate(2-) + NAD(+) in the intracellular. 5-methyltetrahydrofolate:NAD+ oxidoreductase (EC 1.5.1.20), encoded by A911_05830.
- L-methionine zwitterion + (6S)-5,6,7,8-tetrahydrofolate ⇌ homocysteine zwitterion + 5-methyltetrahydrofolate(2-) in the intracellular. 5-Methyltetrahydrofolate:L-homocysteine S-methyltransferase (EC 2.1.1.13, 2.1.1.14), encoded by A911_05825.
- 2 H(+) + 2 reduced ferredoxin + (6R)-5,10-methylenetetrahydrofolate ⇌ 2 oxidized ferredoxin + 5-methyltetrahydrofolate(2-) in the intracellular. 5-methyltetrahydrofolate:ferredoxin oxidoreductase (EC 1.5.7.1), encoded by A911_05830.
- (6R)-5,10-methylenetetrahydrofolate + NAD(+) ⇌ NADH(2-) + (6R)-5,10-methenyltetrahydrofolate in the intracellular. 5,10-methylenetetrahydrofolate:NAD+ oxidoreductase (EC 1.5.1.15, 1.5.1.5), encoded by A911_04150.
- H2O + N(1)-(5-phospho-D-ribosyl)glycinamide(1-) + (6R)-5,10-methenyltetrahydrofolate ⇌ 2 H(+) + N(2)-formyl-N(1)-(5-phospho-D-ribosyl)glycinamide(2-) + (6S)-5,6,7,8-tetrahydrofolate in the intracellular. R04326 (EC 2.1.2.2), encoded by A911_00905.
- H(+) + N(2)-formyl-N(1)-(5-phospho-D-ribosyl)glycinamide(2-) + (6S)-5,6,7,8-tetrahydrofolate ⇌ 10-formyltetrahydrofolate(2-) + N(1)-(5-phospho-D-ribosyl)glycinamide(1-) in the intracellular. 10-Formyltetrahydrofolate:5'-phosphoribosylglycinamide formyltransferase (EC 2.1.2.2), encoded by A911_00905 or A911_04605.
- 10-formyltetrahydrofolate(2-) + 5-amino-1-(5-phospho-D-ribosyl)imidazole-4-carboxamide(2-) ⇌ 5-formamido-1-(5-phospho-D-ribosyl)imidazole-4-carboxamide(2-) + (6S)-5,6,7,8-tetrahydrofolate in the intracellular. 10-Formyltetrahydrofolate:5'-phosphoribosyl-5-amino-4-imidazolecarboxamide formyltransferase (EC 2.1.2.3), encoded by A911_04605 or A911_00905.
- (6R)-5,10-methylenetetrahydrofolate + H2O + glycine ⇌ L-serine + (6S)-5,6,7,8-tetrahydrofolate in the intracellular. 5,10-Methylenetetrahydrofolate:glycine hydroxymethyltransferase (EC 2.1.2.1), encoded by A911_01955.
- H2O + 10-formyltetrahydrofolate(2-) ⇌ H(+) + formate + (6S)-5,6,7,8-tetrahydrofolate in the intracellular. 10-Formyltetrahydrofolate amidohydrolase (EC 3.5.1.10), encoded by A911_03830.
- ATP + formate + (6S)-5,6,7,8-tetrahydrofolate ⇌ 10-formyltetrahydrofolate(2-) + ADP + phosphate in the intracellular. Formate:tetrahydrofolate ligase (ADP-forming) (EC 3.5.4.9, 6.3.4.3), encoded by A911_00905 or A911_04605.
- H2O + (6R)-5,10-methenyltetrahydrofolate ⇌ H(+) + 10-formyltetrahydrofolate(2-) in the intracellular. 5,10-Methenyltetrahydrofolate 5-hydrolase (decyclizing) (EC 3.5.4.9, 6.3.4.3), encoded by A911_04150.
- (6S)-5,6,7,8-tetrahydrofolate + N-formylmethionyl-tRNA(fMet) ⇌ 10-formyltetrahydrofolate(2-) + Met-tRNA(Met) in the intracellular. 10-Formyltetrahydrofolate:L-methionyl-tRNA N-formyltransferase (EC 2.1.2.9), encoded by A911_00465.
- D-alanine zwitterion + (6R)-5,10-methylenetetrahydrofolate + H2O ⇌ 2-methylserine zwitterion + (6S)-5,6,7,8-tetrahydrofolate in the intracellular. 5,10-Methylenetetrahydrofolate:D-alanine 2-hydroxymethyltransferase (EC 2.1.2.7), encoded by A911_01955.
- NH4(+) + dihydrolipoylprotein + (6R)-5,10-methylenetetrahydrofolate ⇌ (6S)-5,6,7,8-tetrahydrofolate + S(8)-aminomethyldihydrolipoylprotein in the intracellular. S-aminomethyldihydrolipoylprotein:(6S)-tetrahydrofolate aminomethyltransferase (ammonia-forming) (EC 2.1.2.10), encoded by A911_01955.
- (6R)-5,10-methylenetetrahydrofolate + NADP(+) ⇌ (6R)-5,10-methenyltetrahydrofolate + NADPH in the intracellular. 5,10-methylenetetrahydrofolate:NADP+ oxidoreductase (EC 1.5.1.5), encoded by A911_04150.
- H(+) + ATP + 5-Formyltetrahydrofolate ⇌ H(+) + (6R)-5,10-methenyltetrahydrofolate + ADP + phosphate in the intracellular. 5-Formyltetrahydrofolate cyclo-ligase (ADP-forming) (EC 6.3.3.2), encoded by A911_05860.

Subsystem: One carbon pool by folate